Cardiolipin Biosynthesis CL(8:0/16:0/17:0/a-21:0) (SMP0314130)

Organism: Mus musculus
Category: Metabolite Pathway / Metabolic

Description
Cardiolipin (CL) is an important component of the inner mitochondrial membrane where it constitutes about 20% of the total lipid composition. It is essential for the optimal function of numerous enzymes that are involved in mitochondrial energy metabolism (Wikipedia). Cardiolipin biosynthesis occurs mainly in the mitochondria, but there also exists an alternative synthesis route for CDP-diacylglycerol that takes place in the endoplasmic reticulum. This second route may supplement this pathway. All membrane-localized enzymes are coloured dark green in the image. First, dihydroxyacetone phosphate (or glycerone phosphate) from glycolysis is used by the cytosolic enzyme glycerol-3-phosphate dehydrogenase [NAD(+)] to synthesize sn-glycerol 3-phosphate. Second, the mitochondrial outer membrane enzyme glycerol-3-phosphate acyltransferase esterifies an acyl-group to the sn-1 position of sn-glycerol 3-phosphate to form 1-acyl-sn-glycerol 3-phosphate (lysophosphatidic acid or LPA). Third, the enzyme 1-acyl-sn-glycerol-3-phosphate acyltransferase converts LPA into phosphatidic acid (PA or 1,2-diacyl-sn-glycerol 3-phosphate) by esterifying an acyl-group to the sn-2 position of the glycerol backbone. PA is then transferred to the inner mitochondrial membrane to continue cardiolipin synthesis. Fourth, magnesium-dependent phosphatidate cytidylyltransferase catalyzes the conversion of PA into CDP-diacylglycerol. Fifth, CDP-diacylglycerol--glycerol-3-phosphate 3-phosphatidyltransferase synthesizes phosphatidylglycerophosphate (PGP). Sixth, phosphatidylglycerophosphatase and protein-tyrosine phosphatase dephosphorylates PGP to form phosphatidylglycerol (PG). Last, cardiolipin synthase catalyzes the synthesis of cardiolipin by transferring a phosphatidyl group from a second CDP-diacylglycerol to PG. It requires a divalent metal cation cofactor.

Proteins
Glycerol-3-phosphate dehydrogenase [NAD(+)], cytoplasmic (Gpd1, P13707); Glycerol-3-phosphate dehydrogenase [NAD(+)], cytoplasmic (Gpd1, Q5DTS5); 1-Acyl-sn-glycerol-3-phosphate acyltransferase epsilon (Agpat5, Q9D1E8); 1-acyl-sn-glycerol-3-phosphate acyltransferase epsilon (Agpat5, Q8CGN6); Phosphatidate cytidylyltransferase 2 (Cds2, Q99L43); Phosphatidate cytidylyltransferase 2 (Cds2, Q6NSU1); CDP-diacylglycerol--glycerol-3-phosphate 3-phosphatidyltransferase, mitochondrial (Pgs1, Q8BHF7); CDP-diacylglycerol--glycerol-3-phosphate 3-phosphatidyltransferase, mitochondrial (Pgs1, Q8R4R7); Phosphatidylglycerophosphatase and protein-tyrosine phosphatase 1 (Ptpmt1, Q66GT5); Phosphatidylglycerophosphatase and protein-tyrosine phosphatase 1 (Ptpmt1, Q9D622); Glycerol-3-phosphate acyltransferase; Cardiolipin synthase

Genes in the diagram
Gpam, Crls1

Metabolites
Coenzyme A; Cytidine monophosphate; Cytidine triphosphate; Dihydroxyacetone phosphate; Glycerol 3-phosphate; Hydrogen Ion; LysoPA(8:0/0:0); NAD; NADH; Octanoyl-CoA; PA(8:0/16:0); PG(16:0/16:0); Phosphate; Pyrophosphate; Water

Reactions among these elements
1. Dihydroxyacetone phosphate + NADH => Glycerol 3-phosphate + NAD; catalyst: Glycerol-3-phosphate dehydrogenase [NAD(+)], cytoplasmic (Gpd1)
2. Octanoyl-CoA + Glycerol 3-phosphate => Coenzyme A + LysoPA(8:0/0:0); catalyst: Glycerol-3-phosphate acyltransferase (Gpam)

References
PMID 3027100, PMID 3755721, PMID 3015943, PMID 1721057, PMID 16682971, PMID 16141072